Pathway: Degradation of aromatic compounds - Clavibacter michiganensis subsp. michiganensis
KEGG pathway cmi01220
Organism: Clavibacter michiganensis subsp. michiganensis (Prokaryotes > Bacteria > Actinomycetota > Clavibacter)
Projected from a reference pathway through KEGG orthologs, so not all of it need apply to this organism.
Class: Pathway map

[Reactions]
  Catechol => 2-Hydroxymuconate semialdehyde. Catechol + Oxygen <=> 2-Hydroxymuconate semialdehyde (R00816, EC 1.13.11.2). Catalysed by catechol 2,3-dioxygenase: CMM_1706.
  4-Methylcatechol => 2-Hydroxy-5-methyl-cis,cis-muconic semialdehyde. 4-Methylcatechol + Oxygen <=> 2-Hydroxy-5-methyl-cis,cis-muconic semialdehyde (R05295, EC 1.13.11.2). Catalysed by catechol 2,3-dioxygenase: CMM_1706.
  trans-Cinnamate => cis-3-(3-Carboxyethenyl)-3,5-cyclohexadiene-1,2-diol. trans-Cinnamate + Oxygen + NADH + H+ <=> cis-3-(3-Carboxyethenyl)-3,5-cyclohexadiene-1,2-diol + NAD+ (R06783, EC 1.14.12.19). Catalysed by 3-phenylpropionate/trans-cinnamate dioxygenase ferredoxin component: CMM_1729.
  2-Carboxy-2,5-dihydro-5-oxofuran-2-acetate => 2-Oxo-2,3-dihydrofuran-5-acetate. 2-Carboxy-2,5-dihydro-5-oxofuran-2-acetate <=> 2-Oxo-2,3-dihydrofuran-5-acetate + CO2 (R03470, EC 4.1.1.44). Catalysed by 4-carboxymuconolactone decarboxylase: CMM_0541.
  2,3-Dihydroxytoluene => 2-Hydroxy-6-keto-2,4-heptadienoate. 2,3-Dihydroxytoluene + Oxygen <=> 2-Hydroxy-6-keto-2,4-heptadienoate (R04089, EC 1.13.11.2). Catalysed by catechol 2,3-dioxygenase: CMM_1706.
  Adipate semialdehyde => Adipate. Adipate semialdehyde + NADP+ + H2O <=> Adipate + NADPH + H+ (R05099, EC 1.2.1.4). Catalysed by NADP-dependent aldehyde dehydrogenase: CMM_0812.
  3-Vinylcatechol => 2-Hydroxy-6-oxoocta-2,4,7-trienoate. 3-Vinylcatechol + Oxygen <=> 2-Hydroxy-6-oxoocta-2,4,7-trienoate (R05404, EC 1.13.11.2). Catalysed by catechol 2,3-dioxygenase: CMM_1706.
  Phenylpropanoate => cis-3-(Carboxy-ethyl)-3,5-cyclo-hexadiene-1,2-diol. Phenylpropanoate + Oxygen + NADH + H+ <=> cis-3-(Carboxy-ethyl)-3,5-cyclo-hexadiene-1,2-diol + NAD+ (R06782, EC 1.14.12.19). Catalysed by 3-phenylpropionate/trans-cinnamate dioxygenase ferredoxin component: CMM_1729.
  1-Hydroxymethylnaphthalene => 1-Naphthaldehyde. 1-Hydroxymethylnaphthalene + NAD+ <=> 1-Naphthaldehyde + NADH + H+ (R06917, EC 1.1.1.1). Catalysed by alcohol dehydrogenase, propanol-preferring: CMM_1256.
  (2-Naphthyl)methanol => 2-Naphthaldehyde. (2-Naphthyl)methanol + NAD+ <=> 2-Naphthaldehyde + NADH + H+ (R06927, EC 1.1.1.1). Catalysed by alcohol dehydrogenase, propanol-preferring: CMM_1256.
